Propanoate metabolism in Fusobacterium necrophorum subsp funduliforme ATCC 51357
Subsystem of AGORA2 Fusobacterium necrophorum subsp funduliforme ATCC 51357, a genome-scale metabolic model of Fusobacterium necrophorum subsp funduliforme ATCC 51357, version 2.01. It holds 7 reactions and 5 genes.

1. Acetoacetyl Coenzyme A:Acetate Coa-Transferase, EC 6.2.1.16
   Acetoacetate + ATP + CoA => Acetoacetyl-CoA + AMP + Diphosphate  (cytosol)
   Genes: (HMPREF1049_RS08355 or HMPREF1049_RS07320) and unknown gene

2. 2-Oxobutanoate formate lyase, EC 2.3.1.54
   2-Oxobutanoate + CoA => Formate + Propanoyl-CoA  (cytosol)
   Genes: HMPREF1049_RS08820

3. Lactoyl-CoA:propanoate CoA-transferase, EC 2.8.3.1
   L-lactate + Propanoyl-CoA <=> Lactoyl-CoA + Propionate  (cytosol)

4. Lactoyl-CoA dehydratase, EC 4.2.1.54
   Lactoyl-CoA => H2O + acryloyl-CoA(4-)  (cytosol)

5. propanoyl-CoA:electron-transfer flavoprotein 2,3-oxidoreductase, EC 1.3.8.7
   Reduced ferredoxin + acryloyl-CoA(4-) <=> Oxidized ferredoxin + Propanoyl-CoA  (cytosol)

6. Phosphate acetyltransferase, EC 2.3.1.8
   phosphate + Propanoyl-CoA => CoA + Propanoyl phosphate  (cytosol)
   Genes: HMPREF1049_RS04740

7. Propionate kinase, EC 2.7.2.1
   ADP + Propanoyl phosphate <=> ATP + Propionate  (cytosol)
   Genes: HMPREF1049_RS04735

Genes: HMPREF1049_RS08355, HMPREF1049_RS07320, HMPREF1049_RS08820, HMPREF1049_RS04735, HMPREF1049_RS04740